One subsystem of 1841868.3 (emmamglass/ProbioticsAndWomensHealth), a genome-scale metabolic model of Provencibacterium massiliense: 6 reactions and 20 genes.
The model file names no subsystems; reactions are grouped by the subsystem or pathway that their identifiers have in BiGG, VMH, KEGG or MetaCyc, so a group may be only a fragment of its pathway.
The model names genes by KEGG entries, such as elm:ELI_0034. These are probably homologs, not this organism's own genes.

reaction | equation | compartment | EC | gene rule | PMID
Hydrogen selenide:NADP+ oxidoreductase | Selenite + 3 NADPH + 4 H+ ⇌ Selenide + 3 H2O + 3 NADP | cytosol | 1.8.1.-, 1.8.1.9 | elm:ELI_0034 or tfa:BW733_11380 or git:C6V83_10585 or cdf:CD630_21170 or elm:ELI_0642 | -
methaneselenol:NADP+ oxidoreductase | Methylselenic acid + 2 NADPH + 3 H+ ⇌ Methaneselenol + 2 H2O + 2 NADP | cytosol | 1.8.1.9 | elm:ELI_0034 or tfa:BW733_11380 or git:C6V83_10585 or cdf:CD630_21170 or elm:ELI_0642 | -
ATP:selenate adenylyltransferase | Selenate + ATP ⇌ PPi + Adenylylselenate | cytosol | 2.7.7.4 | rpe:RPE_1761 or pmob:HG718_01310 or bomb:GT348_07960 or nio:NITINOP_1277 or pgz:C2E15_16770 or brk:CWS35_01960 | -
O-phosphorylhomoserine phosphate-lyase (adding selenocysteine) | O-Phosphorylhomoserine + Selenocysteine ⇌ Selenocystathionine + Phosphate | cytosol | 2.5.1.48 | lpav:PLANPX_0606 | -
Selenocystathionine L-homocysteine-lyase (deaminating) | H2O + Selenocystathionine ⇌ NH3 + Pyruvate + Selenohomocysteine | cytosol | 4.4.1.8 | cdf:CD630_26960 or cdc:CD196_1806 or lacy:A4V08_12350 or tta:Theth_1508 | -
5-methyltetrahydropteroyltri-L-glutamate:L-selenohomocysteine Se-methyltransferase | 5-Methyltetrahydropteroyltri-L-glutamate + Selenohomocysteine ⇌ Tetrahydropteroyltri-L-glutamate + Selenomethionine | cytosol | 2.1.1.13, 2.1.1.14 | rus:RBI_I01351 or eel:EUBELI_01383 or hor:Hore_15360 or ccel:CCDG5_2045 | -

Subsystem: Selenocompound metabolism